. (ModelSEED/MicrobiomeNotebooks): Fatty acid biosynthesis
Organism: Bacteroides ovatus ATCC 8483
38 reactions and 26 genes.
The model file names no subsystems; reactions are grouped by the subsystem or pathway that their identifiers have in BiGG, VMH, KEGG or MetaCyc, so a group may be only a fragment of its pathway.

1. (3R)-3-Hydroxybutanoyl-[acyl-carrier-protein] hydro-lyase (rxn05334_c0), EC 2.3.1.85, 2.3.1.86, 4.2.1.58
   (R)-3-Hydroxyoctanoyl-[acyl-carrier protein] <-> H2O + (2E)-Octenoyl-[acp]  (cytosol)
   Genes: EMALNL_11385

2. Octanoyl-[acyl-carrier protein]:malonyl-CoA C-acyltransferase(decarboxylating, oxoacyl- and enoyl-reducing) (rxn05325_c0), EC 1.3.1.9, 2.3.1.86
   NADH + H+ + (2E)-Octenoyl-[acp] -> NAD + Octanoyl-ACP  (cytosol)
   Genes: EMALNL_11325

3. fatty-acyl-ACP hydrolase (rxn08438_c0), EC 3.1.2.-, 3.1.2.14
   H2O + Octanoyl-ACP -> H+ + octanoate + ACP  (cytosol)
   Genes: EMALNL_24595

4. [Acyl-carrier-protein] acetyltransferase (rxn05458_c0)
   CoA + H+ + hexadecanoyl-acp <-> Palmitoyl-CoA + ACP  (cytosol)
   Genes: EMALNL_18125

5. Malonyl-CoA:[acyl-carrier-protein] S-malonyltransferase (rxn05465_c0), EC 2.3.1.39, 2.3.1.85, 2.3.1.86
   H+ + Malonyl-CoA + ACP <-> CoA + Malonyl-acyl-carrierprotein-  (cytosol)
   Genes: EMALNL_18125 and (EMALNL_06390 or EMALNL_09310 or EMALNL_09340)

6. butyryl-[acyl-carrier protein]:malonyl-[acyl-carrier-protein] C-acyltransferase (decarboxylating) (rxn05346_c0), EC 2.3.1.179, 2.3.1.180, 2.3.1.41
   Butyryl-ACP + Malonyl-acyl-carrierprotein- -> CO2 + 3-Oxohexanoyl-[acp] + ACP  (cytosol)
   Genes: EMALNL_08720 or EMALNL_16675 or EMALNL_09345 or EMALNL_06385 or EMALNL_09305 or EMALNL_09315

7. (3R)-3-Hydroxyhexanoyl-[acyl-carrier-protein]:NADP+ oxidoreductase (rxn05337_c0), EC 1.1.1.100, 2.3.1.85, 2.3.1.86
   NADP + D-3-Hydroxyhexanoyl-[acp] <-> NADPH + 3-Oxohexanoyl-[acp]  (cytosol)
   Genes: EMALNL_08460 or EMALNL_20915 or EMALNL_08460

8. acetyl-CoA:[acyl-carrier-protein] S-acetyltransferase (rxn05349_c0), EC 2.3.1.179, 2.3.1.180, 2.3.1.38
   Acetyl-CoA + ACP <-> CoA + Acetyl-ACP  (cytosol)
   Genes: EMALNL_06390 or EMALNL_09310 or EMALNL_09340

9. Acyl-[acyl-carrier-protein]:malonyl-[acyl-carrier-protein] C-acyltransferase (decarboxylating) (rxn05347_c0), EC 2.3.1.179, 2.3.1.180, 2.3.1.41
   Malonyl-acyl-carrierprotein- + Acetyl-ACP -> CO2 + Acetoacetyl-ACP + ACP  (cytosol)
   Genes: EMALNL_08720 or EMALNL_16675 or EMALNL_09345 or EMALNL_06385 or EMALNL_09305 or EMALNL_09315

10. (3R)-3-Hydroxybutanoyl-[acyl-carrier protein]:NADP+ oxidoreductase (rxn05339_c0), EC 1.1.1.100, 2.3.1.85, 2.3.1.86
   NADP + (R)-3-Hydroxybutanoyl-[acyl-carrier protein] <-> NADPH + Acetoacetyl-ACP  (cytosol)
   Genes: EMALNL_08460 or EMALNL_20915 or EMALNL_08460

11. hexanoyl-[acyl-carrier protein]:malonyl-[acyl-carrier-protein] C-acyltransferase (decarboxylating) (rxn05350_c0), EC 2.3.1.179, 2.3.1.180, 2.3.1.41
   H+ + Hexanoyl-ACP + Malonyl-acyl-carrierprotein- -> CO2 + 3-oxooctanoyl-acp + ACP  (cytosol)
   Genes: EMALNL_08720 or EMALNL_16675 or EMALNL_09345 or EMALNL_06385 or EMALNL_09305 or EMALNL_09315

12. (3R)-3-Hydroxyoctanoyl-[acyl-carrier-protein]:NADP+ oxidoreductase (rxn05341_c0), EC 1.1.1.100, 2.3.1.85, 2.3.1.86
   NADP + (R)-3-Hydroxyoctanoyl-[acyl-carrier protein] <-> NADPH + H+ + 3-oxooctanoyl-acp  (cytosol)
   Genes: EMALNL_08460 or EMALNL_20915 or EMALNL_08460

13. FabH (rxn08766_c0), EC 2.3.1.180
   Acetyl-CoA + Malonyl-acyl-carrierprotein- -> CoA + CO2 + Acetoacetyl-ACP  (cytosol)
   Genes: EMALNL_08720 or EMALNL_16675

14. Decanoyl-[acyl-carrier protein]:malonyl-[acyl-carrier-protein] C-acyltransferase (decarboxylating) (rxn05348_c0), EC 2.3.1.179, 2.3.1.180, 2.3.1.41
   Decanoyl-ACP + Malonyl-acyl-carrierprotein- -> CO2 + 3-oxododecanoyl-acp + ACP  (cytosol)
   Genes: EMALNL_08720 or EMALNL_16675 or EMALNL_09345 or EMALNL_06385 or EMALNL_09305 or EMALNL_09315

15. (3R)-3-Hydroxydodecanoyl-[acyl-carrier-protein]:NADP+ oxidoreductase (rxn05340_c0), EC 1.1.1.100, 2.3.1.85, 2.3.1.86
   NADP + D-3-Hydroxydodecanoyl-[acp] <-> NADPH + 3-oxododecanoyl-acp  (cytosol)
   Genes: EMALNL_08460 or EMALNL_20915 or EMALNL_08460

16. dodecanoyl-[acyl-carrier-protein]:malonyl-[acyl-carrier-protein] C-acyltransferase (decarboxylating) (rxn05345_c0), EC 2.3.1.179, 2.3.1.180, 2.3.1.41
   Dodecanoyl-ACP + Malonyl-acyl-carrierprotein- -> CO2 + 3-oxotetradecanoyl-acp + ACP  (cytosol)
   Genes: EMALNL_08720 or EMALNL_16675 or EMALNL_09345 or EMALNL_06385 or EMALNL_09305 or EMALNL_09315

17. (3R)-3-Hydroxytetradecanoyl-[acyl-carrier-protein]:NADP+ oxidoreductase (rxn05342_c0), EC 1.1.1.100, 2.3.1.85, 2.3.1.86
   NADP + HMA <-> NADPH + 3-oxotetradecanoyl-acp  (cytosol)
   Genes: EMALNL_08460 or EMALNL_20915 or EMALNL_08460

18. Tetradecanoyl-[acyl-carrier protein]:malonyl-[acyl-carrier-protein] C-acyltransferase (decarboxylating) (rxn05344_c0), EC 2.3.1.179, 2.3.1.180, 2.3.1.41
   Myristoyl-ACP + Malonyl-acyl-carrierprotein- -> CO2 + 3-oxohexadecanoyl-acp + ACP  (cytosol)
   Genes: EMALNL_08720 or EMALNL_16675 or EMALNL_09345 or EMALNL_06385 or EMALNL_09305 or EMALNL_09315

19. (3R)-3-Hydroxypalmitoyl-[acyl-carrier-protein]:NADP+ oxidoreductase (rxn05336_c0), EC 1.1.1.100, 2.3.1.85, 2.3.1.86
   NADP + R-3-hydroxypalmitoyl-acyl-carrierprotein- <-> NADPH + 3-oxohexadecanoyl-acp  (cytosol)
   Genes: EMALNL_08460 or EMALNL_20915 or EMALNL_08460

20. Octanoyl-[acyl-carrier protein]:malonyl-[acyl-carrier-protein] C-acyltransferase (decarboxylating) (rxn05343_c0), EC 2.3.1.179, 2.3.1.180, 2.3.1.41
   Octanoyl-ACP + Malonyl-acyl-carrierprotein- -> CO2 + 3-oxodecanoyl-acp + ACP  (cytosol)
   Genes: EMALNL_08720 or EMALNL_16675 or EMALNL_09345 or EMALNL_06385 or EMALNL_09305 or EMALNL_09315

21. (3R)-3-Hydroxydecanoyl-[acyl-carrier-protein]:NADP+ oxidoreductase (rxn05338_c0), EC 1.1.1.100, 2.3.1.85, 2.3.1.86
   NADP + (R)-3-Hydroxydecanoyl-[acyl-carrier protein] <-> NADPH + H+ + 3-oxodecanoyl-acp  (cytosol)
   Genes: EMALNL_08460 or EMALNL_20915 or EMALNL_08460

22. (3R)-3-Hydroxybutanoyl-[acyl-carrier-protein] hydro-lyase (rxn05329_c0), EC 4.2.1.58
   (R)-3-Hydroxybutanoyl-[acyl-carrier protein] <-> H2O + But-2-enoyl-[acyl-carrier protein]  (cytosol)
   Genes: EMALNL_11385

23. Butyryl-[acyl-carrier protein]:malonyl-CoA C-acyltransferase(decarboxylating, oxoacyl- and enoyl-reducing) (rxn05322_c0), EC 1.3.1.9, 2.3.1.86
   NADH + 2 H+ + But-2-enoyl-[acyl-carrier protein] -> NAD + Butyryl-ACP  (cytosol)
   Genes: EMALNL_11325

24. (3R)-3-Hydroxypalmitoyl-[acyl-carrier-protein] hydro-lyase (rxn05335_c0), EC 2.3.1.85, 2.3.1.86, 4.2.1.59
   HMA <-> H2O + (2E)-Tetradecenoyl-[acp]  (cytosol)
   Genes: EMALNL_11385

25. Tetradecanoyl-[acyl-carrier protein]:malonyl-CoA C-acyltransferase(decarboxylating, oxoacyl- and enoyl-reducing) (rxn05323_c0), EC 1.3.1.9, 2.3.1.86
   NADH + 2 H+ + (2E)-Tetradecenoyl-[acp] -> NAD + Myristoyl-ACP  (cytosol)
   Genes: EMALNL_11325

26. (3R)-3-Hydroxybutanoyl-[acyl-carrier-protein] hydro-lyase (rxn05330_c0), EC 2.3.1.85, 2.3.1.86, 4.2.1.58
   D-3-Hydroxyhexanoyl-[acp] <-> H2O + (2E)-Hexenoyl-[acp]  (cytosol)
   Genes: EMALNL_11385

27. Hexanoyl-[acyl-carrier protein]:malonyl-CoA C-acyltransferase(decarboxylating, oxoacyl- and enoyl-reducing) (rxn05326_c0), EC 1.3.1.9, 2.3.1.86
   NADH + H+ + (2E)-Hexenoyl-[acp] -> NAD + Hexanoyl-ACP  (cytosol)
   Genes: EMALNL_11325

28. (3R)-3-Hydroxybutanoyl-[acyl-carrier-protein] hydro-lyase (rxn05331_c0), EC 2.3.1.85, 2.3.1.86, 4.2.1.58
   D-3-Hydroxydodecanoyl-[acp] <-> H2O + (2E)-Dodecenoyl-[acp]  (cytosol)
   Genes: EMALNL_11385

29. Dodecanoyl-[acyl-carrier protein]:malonyl-CoA C-acyltransferase(decarboxylating, oxoacyl- and enoyl-reducing) (rxn05324_c0), EC 1.3.1.9, 2.3.1.86
   NADH + 2 H+ + (2E)-Dodecenoyl-[acp] -> NAD + Dodecanoyl-ACP  (cytosol)
   Genes: EMALNL_11325

30. Dodecanoyl-[acyl-carrier-protein] hydrolase (rxn06556_c0), EC 3.1.2.14, 3.1.2.21
   H2O + Dodecanoyl-ACP -> H+ + ddca + ACP  (cytosol)
   Genes: EMALNL_24595

31. Acetyl-CoA:carbon-dioxide ligase (ADP-forming) (rxn00533_c0), EC 6.4.1.2
   ATP + Acetyl-CoA + H2CO3 -> ADP + Phosphate + H+ + Malonyl-CoA  (cytosol)
   Genes: EMALNL_04450 or EMALNL_21455 or EMALNL_23685 or EMALNL_21465 or EMALNL_23690 or EMALNL_21465 or EMALNL_23690

32. (3R)-3-Hydroxypalmitoyl-[acyl-carrier-protein] hydro-lyase (rxn05332_c0), EC 2.3.1.85, 2.3.1.86, 4.2.1.61
   R-3-hydroxypalmitoyl-acyl-carrierprotein- <-> H2O + (2E)-Hexadecenoyl-[acp]  (cytosol)
   Genes: EMALNL_11385

33. Hexadecanoyl-[acyl-carrier protein]:malonyl-CoA C-acyltransferase(decarboxylating, oxoacyl- and enoyl-reducing) (rxn05328_c0), EC 1.3.1.9, 2.3.1.86
   NADH + H+ + (2E)-Hexadecenoyl-[acp] -> NAD + hexadecanoyl-acp  (cytosol)
   Genes: EMALNL_11325

34. Oleoyl-[acyl-carrier-protein] hydrolase (rxn06033_c0), EC 2.3.1.85, 3.1.2.14
   H2O + hexadecanoyl-acp -> Palmitate + ACP  (cytosol)
   Genes: EMALNL_24595

35. Palmitate:CoA ligase (AMP-forming) (rxn00947_c0), EC 6.2.1.3
   ATP + CoA + Palmitate -> PPi + AMP + H+ + Palmitoyl-CoA  (cytosol)
   Genes: EMALNL_00055 or EMALNL_03115 or EMALNL_07255 or EMALNL_15700 or EMALNL_18770 or EMALNL_20910

36. (3R)-3-Hydroxybutanoyl-[acyl-carrier-protein] hydro-lyase (rxn05333_c0), EC 2.3.1.85, 2.3.1.86, 4.2.1.58
   (R)-3-Hydroxydecanoyl-[acyl-carrier protein] <-> H2O + H+ + (2E)-Decenoyl-[acp]  (cytosol)
   Genes: EMALNL_11385

37. Decanoyl-[acyl-carrier protein]:malonyl-CoA C-acyltransferase(decarboxylating, oxoacyl- and enoyl-reducing) (rxn05327_c0), EC 1.3.1.9, 2.3.1.86
   NADH + 2 H+ + (2E)-Decenoyl-[acp] -> NAD + Decanoyl-ACP  (cytosol)
   Genes: EMALNL_11325

38. fatty-acyl-ACP hydrolase (rxn08433_c0), EC 3.1.2.-, 3.1.2.14
   H2O + Decanoyl-ACP -> H+ + Decanoate + ACP  (cytosol)
   Genes: EMALNL_24595

Genes: EMALNL_11385, EMALNL_08720, EMALNL_16675, EMALNL_09345, EMALNL_06385, EMALNL_09305, EMALNL_09315, EMALNL_11325, EMALNL_18125, EMALNL_08460, EMALNL_20915, EMALNL_24595, EMALNL_06390, EMALNL_09310, EMALNL_09340, EMALNL_00055, EMALNL_03115, EMALNL_07255, EMALNL_15700, EMALNL_18770, EMALNL_20910, EMALNL_04450, EMALNL_21455, EMALNL_23685, EMALNL_21465, EMALNL_23690